One subsystem of blankName (SysBioChalmers/Yarrowia_Multifactor), a genome-scale metabolic model of Yarrowia lipolytica CLIB122: 10 reactions and 8 genes.

1. ATP phosphoribosyltransferase
   ATP + PRPP + 2.17837 prot_Q99145 → diphosphate + 5-phosphoribosyl-ATP  (cytoplasm)
   Genes: YALI0C05170g

2. phosphoribosyl-ATP pyrophosphatase
   H2O + 5-phosphoribosyl-ATP + 36.1225 prot_Q6CGV2 → H+_p+1 + diphosphate + 1-(5-phosphoribosyl)-5'-AMP  (cytoplasm)
   Genes: YALI0A15950g

3. phosphoribosyl-AMP cyclohydrolase
   H2O + 1-(5-phosphoribosyl)-5'-AMP + 0.728333 prot_Q6CGV2 → 1-(5-phospho-D-ribosyl)-5-[(5-phospho-D-ribosylamino)methylideneamino]imidazole-4-carboxamide  (cytoplasm)
   Genes: YALI0A15950g

4. 1-(5-phosphoribosyl)-5-[(5-phosphoribosylamino)methylideneamino)imidazole-4-carboxamide isomerase
   1-(5-phospho-D-ribosyl)-5-[(5-phospho-D-ribosylamino)methylideneamino]imidazole-4-carboxamide + 0.252587 prot_Q6C2U0 → 5-[(5-phospho-1-deoxy-D-ribulos-1-ylamino)methylideneamino]-1-(5-phospho-D-ribosyl)imidazole-4-carboxamide  (cytoplasm)
   Genes: YALI0F05192g

5. Imidazole-glycerol-3-phosphate synthase
   L-glutamine + 5-[(5-phospho-1-deoxy-D-ribulos-1-ylamino)methylideneamino]-1-(5-phospho-D-ribosyl)imidazole-4-carboxamide + 0.00267501 prot_Q6CCR8 → H+_p+1 + AICAR + L-glutamate + D-erythro-1-(imidazol-4-yl)glycerol 3-phosphate  (cytoplasm)
   Genes: YALI0C07128g

6. histidinol-phosphate transaminase
   L-glutamate + 3-(imidazol-4-yl)-2-oxopropyl dihydrogen phosphate + 5.1583 prot_Q6C7F4 → 2-oxoglutarate + L-histidinol phosphate  (cytoplasm)
   Genes: YALI0E01254g

7. histidinol-phosphatase
   H2O + L-histidinol phosphate + 0.00467575 prot_Q6C6Z5 → phosphate + L-histidinol  (cytoplasm)
   Genes: YALI0E05049g

8. histidinol dehydrogenase
   2 NAD + H2O + L-histidinol + 0.728333 prot_Q6CGV2 → 3 H+_p+1 + 2 NADH + L-histidine  (cytoplasm)
   Genes: YALI0A15950g

9. hnRNP arginine N-methyltransferase
   S-adenosyl-L-methionine + L-histidine + 1.00793 prot_Q6C5G4 → H+_p+1 + S-adenosyl-L-homocysteine + N(pros)-methyl-L-histidine  (cytoplasm)
   Genes: YALI0E18282g

10. imidazoleglycerol-phosphate dehydratase
   D-erythro-1-(imidazol-4-yl)glycerol 3-phosphate + 0.00673333 prot_Q6C3L0 → H2O + 3-(imidazol-4-yl)-2-oxopropyl dihydrogen phosphate  (cytoplasm)
   Genes: YALI0E33957g

Subsystem: Histidine metabolism